One subsystem of 28116.7 (emmamglass/PATHGENN), a genome-scale metabolic model of Bacteroides ovatus: 28 reactions and 29 genes.
The model file names no subsystems; reactions are grouped by the subsystem or pathway that their identifiers have in BiGG, VMH, KEGG or MetaCyc, so a group may be only a fragment of its pathway.
Identifiers like boa:Bovatus_00694 are KEGG genes, often of other species, which seem to stand in for this genome's matching genes.

- L-Arginine + H2O <-> Urea + Ornithine in the cytosol. ARGINASE-RXN (EC 3.5.3.1), encoded by boa:Bovatus_00694.
- Ornithine -> L-Proline + NH3 in the cytosol. L-Ornithine Ammonia-Lyase (Cyclizing; L-Proline-Forming) (EC 4.3.1.12), encoded by lib:E4T55_13080.
- NADP + L-Proline <-> 1-Pyrroline-5-carboxylate + NADPH + 2 H+ in the cytosol. 1-pyrroline-5-carboxylate reductase (EC 1.5.1.2), encoded by boa:Bovatus_03872 or boa:Bovatus_02632.
- NAD + L-Proline <-> NADH + 2 H+ + 1-Pyrroline-5-carboxylate in the cytosol. 1-pyrroline-5-carboxylate reductase (EC 1.5.1.2), encoded by boa:Bovatus_03872 or boa:Bovatus_02632.
- L-Proline -> D-Proline in the cytosol. Proline Racemase (EC 5.1.1.4), encoded by apra:G3A50_21160.
- N-Acetylornithine + H2O <-> Acetate + Ornithine in the cytosol. 2-N-acetyl-L-ornithine amidohydrolase (EC 3.5.1.14, 3.5.1.16), encoded by boa:Bovatus_03663.
- N-Acetyl-L-citrulline + H2O <-> Acetate + Citrulline in the cytosol. N-acetyl-L-citrulline amidohydrolase (EC 3.5.1.16), encoded by boa:Bovatus_03663.
- Carbamoylphosphate + N2-Succinyl-L-ornithine -> N-Succinyl-L-citrulline + Phosphate + H+ in the cytosol. carbamoyl-phosphate:N2-succinyl-L-ornithine carbamoyltransferase (EC 2.1.3.11), encoded by boa:Bovatus_03821.
- (2S,4R)-2-amino-4-hydroxypentanedioate + 2-Oxoglutarate <-> (2R)-2-hydroxy-4-oxopentanedioate + L-Glutamate in the cytosol. L-erythro-4-Hydroxyglutamate:2-oxoglutarate aminotransferase (EC 2.6.1.1, 2.6.1.23), encoded by metf:CFE53_03530 or boa:Bovatus_02396 or boa:Bovatus_01560.
- 2-Oxoglutarate + N-Acetylornithine <-> L-Glutamate + 2-Acetamido-5-oxopentanoate in the cytosol. 2-N-acetyl-L-ornithine:2-oxoglutarate 5-aminotransferase (EC 2.6.1.11), encoded by boa:Bovatus_03873.
- ATP + L-Glutamate <-> ADP + L-Glutamyl 5-phosphate in the cytosol. ATP-L-glutamate 5-phosphotransferase (EC 2.7.2.11), encoded by boa:Bovatus_03825.
- L-Glutamyl 5-phosphate + NADPH + H+ -> L-Glutamate5-semialdehyde + NADP + Phosphate in the cytosol. Glutamate-5-Semialdehyde Dehydrogenase, Glyoxysome (EC 1.2.1.41), encoded by boa:Bovatus_03822.
- Acetyl-CoA + L-Glutamate -> CoA + H+ + N-Acetyl-L-glutamate in the cytosol. Amino-Acid N-Acetyltransferase (EC 2.3.1.1), encoded by mac:MA_0239.
- N-Acetyl-L-glutamate + ATP <-> n-acetylglutamyl-phosphate + ADP in the cytosol. ACETYLGLUTKIN-RXN (EC 2.7.2.8), encoded by boa:Bovatus_03532.
- NADPH + H+ + n-acetylglutamyl-phosphate <-> 2-Acetamido-5-oxopentanoate + NADP + Phosphate in the cytosol. N-Acetyl-G-Glutamyl-Phosphate Reductase, Irreversible, Mitochondrial (EC 1.2.1.38), encoded by boa:Bovatus_03874.
- (2S)-2-amino-5-[(3-aminopropyl)amino]pentanoate + H+ -> Spermidine + CO2 in the cytosol. carboxyspermidine carboxy-lyase (spermidine-forming) (EC 4.1.1.-, 4.1.1.96), encoded by boa:Bovatus_00976.
- (2S)-2-amino-4-[(3-aminopropyl)amino]butanoate + H+ -> Bis(3-aminopropyl)amine + CO2 in the cytosol. carboxynorspermidine carboxy-lyase (norspermidine-forming) (EC 4.1.1.-, 4.1.1.96), encoded by boa:Bovatus_00976.
- 4-Guanidinobutanamide + H2O -> 4-Guanidinobutanoate + NH3 in the cytosol. 4-Guanidinobutanamide amidohydrolase (EC 3.5.1.4), encoded by vei:Veis_0353 or lagg:B0E33_10030.
- trans-4-Hydroxy-L-proline + NAD <-> 3-Hydroxy-L-1-pyrroline-5-carboxylate + NADH + 2 H+ in the cytosol. HPROa (EC 1.5.1.2), encoded by boa:Bovatus_03872 or boa:Bovatus_02632.
- NADP + trans-4-Hydroxy-L-proline <-> NADPH + 2 H+ + 3-Hydroxy-L-1-pyrroline-5-carboxylate in the cytosol. L-hydroxyproline dehydrogenase (NADP) (EC 1.5.1.2), encoded by boa:Bovatus_03872 or boa:Bovatus_02632.
- L-Arginine + H+ <-> Agmatine + CO2 in the cytosol. ARGDC (EC 4.1.1.19), encoded by boa:Bovatus_03531.
- H2O + Agmatine -> NH3 + N-Carbamoylputrescine in the cytosol. AGMATINE-DEIMINASE-RXN (EC 3.5.3.12), encoded by boa:Bovatus_00772 or pact:CA264_11690.
- N-Carbamoylputrescine + H2O + 2 H+ -> CO2 + NH3 + Putrescine in the cytosol. N-Carbamoylputrescine amidohydrolase (EC 3.5.1.53), encoded by boa:Bovatus_00773.
- Putrescine + Acetyl-CoA -> N-Acetylputrescine + CoA + H+ in the cytosol. Acetyl-Coa:Putrescine N-Acetyltransferase (EC 2.3.1.57), encoded by boa:Bovatus_00538 or mfa:Mfla_0941.
- Creatinine + H2O <-> Creatine in the cytosol. Creatinine amidohydrolase (EC 3.5.2.10), encoded by boa:Bovatus_00643.
- Allophanate + H2O + 3 H+ -> 2 CO2 + 2 NH3 in the cytosol. Urea-1-carboxylate amidohydrolase (EC 3.5.1.54), encoded by ndp:E2C04_14660.
- H2O + H+ + Creatinine <-> N-Methylhydantoin + NH3 in the cytosol. Creatinine iminohydrolase (EC 3.5.4.1, 3.5.4.21), encoded by loki:Lokiarch_40350.
- gamma-L-Glutamylputrescine + H2O + O2 -> gamma-glutamyl-gamma-butyraldehyde + NH3 + H2O2 in the cytosol. rxn05124 (EC 1.4.3.-, 1.4.3.M3), encoded by bmar:HF888_00605.

Subsystem: Arginine and proline metabolism